# Cardiolipin Biosynthesis CL(14:0/i-16:0/i-21:0/i-22:0) (SMP0278179)

Organism: Mus musculus
Category: Metabolite Pathway / Metabolic

## Summary
Cardiolipin (CL) is an important component of the inner mitochondrial membrane where it constitutes about 20% of the total lipid composition. It is essential for the optimal function of numerous enzymes that are involved in mitochondrial energy metabolism (Wikipedia). Cardiolipin biosynthesis occurs mainly in the mitochondria, but there also exists an alternative synthesis route for CDP-diacylglycerol that takes place in the endoplasmic reticulum. This second route may supplement this pathway. All membrane-localized enzymes are coloured dark green in the image. First, dihydroxyacetone phosphate (or glycerone phosphate) from glycolysis is used by the cytosolic enzyme glycerol-3-phosphate dehydrogenase [NAD(+)] to synthesize sn-glycerol 3-phosphate. Second, the mitochondrial outer membrane enzyme glycerol-3-phosphate acyltransferase esterifies an acyl-group to the sn-1 position of sn-glycerol 3-phosphate to form 1-acyl-sn-glycerol 3-phosphate (lysophosphatidic acid or LPA). Third, the enzyme 1-acyl-sn-glycerol-3-phosphate acyltransferase converts LPA into phosphatidic acid (PA or 1,2-diacyl-sn-glycerol 3-phosphate) by esterifying an acyl-group to the sn-2 position of the glycerol backbone. PA is then transferred to the inner mitochondrial membrane to continue cardiolipin synthesis. Fourth, magnesium-dependent phosphatidate cytidylyltransferase catalyzes the conversion of PA into CDP-diacylglycerol. Fifth, CDP-diacylglycerol--glycerol-3-phosphate 3-phosphatidyltransferase synthesizes phosphatidylglycerophosphate (PGP). Sixth, phosphatidylglycerophosphatase and protein-tyrosine phosphatase dephosphorylates PGP to form phosphatidylglycerol (PG). Last, cardiolipin synthase catalyzes the synthesis of cardiolipin by transferring a phosphatidyl group from a second CDP-diacylglycerol to PG. It requires a divalent metal cation cofactor.

## References
PMID 3027100, PMID 3755721, PMID 3015943, PMID 1721057, PMID 16682971, PMID 16141072